# Cardiolipin Biosynthesis CL(22:5(7Z,10Z,13Z,16Z,19Z)/18:0/18:1(9Z)/18:4(6Z,9Z,12Z,15Z)) (SMP0319449)

Organism: Mus musculus
Category: Metabolite Pathway / Metabolic

## Description
Cardiolipin (CL) is an important component of the inner mitochondrial membrane where it constitutes about 20% of the total lipid composition. It is essential for the optimal function of numerous enzymes that are involved in mitochondrial energy metabolism (Wikipedia). Cardiolipin biosynthesis occurs mainly in the mitochondria, but there also exists an alternative synthesis route for CDP-diacylglycerol that takes place in the endoplasmic reticulum. This second route may supplement this pathway. All membrane-localized enzymes are coloured dark green in the image. First, dihydroxyacetone phosphate (or glycerone phosphate) from glycolysis is used by the cytosolic enzyme glycerol-3-phosphate dehydrogenase [NAD(+)] to synthesize sn-glycerol 3-phosphate. Second, the mitochondrial outer membrane enzyme glycerol-3-phosphate acyltransferase esterifies an acyl-group to the sn-1 position of sn-glycerol 3-phosphate to form 1-acyl-sn-glycerol 3-phosphate (lysophosphatidic acid or LPA). Third, the enzyme 1-acyl-sn-glycerol-3-phosphate acyltransferase converts LPA into phosphatidic acid (PA or 1,2-diacyl-sn-glycerol 3-phosphate) by esterifying an acyl-group to the sn-2 position of the glycerol backbone. PA is then transferred to the inner mitochondrial membrane to continue cardiolipin synthesis. Fourth, magnesium-dependent phosphatidate cytidylyltransferase catalyzes the conversion of PA into CDP-diacylglycerol. Fifth, CDP-diacylglycerol--glycerol-3-phosphate 3-phosphatidyltransferase synthesizes phosphatidylglycerophosphate (PGP). Sixth, phosphatidylglycerophosphatase and protein-tyrosine phosphatase dephosphorylates PGP to form phosphatidylglycerol (PG). Last, cardiolipin synthase catalyzes the synthesis of cardiolipin by transferring a phosphatidyl group from a second CDP-diacylglycerol to PG. It requires a divalent metal cation cofactor.

## References
PMID 3027100, PMID 3755721, PMID 3015943, PMID 1721057, PMID 16682971, PMID 16141072